Cardiolipin Biosynthesis CL(14:0/18:2(9Z,12Z)/20:0/20:1(11Z)) (SMP0096874, PW097897)

Organism: Drosophila melanogaster
Category: Metabolite Pathway / Metabolic

Summary:
Cardiolipin (CL) is an important component of the inner mitochondrial membrane where it constitutes about 20% of the total lipid composition. It is essential for the optimal function of numerous enzymes that are involved in mitochondrial energy metabolism (Wikipedia). Cardiolipin biosynthesis occurs mainly in the mitochondria, but there also exists an alternative synthesis route for CDP-diacylglycerol that takes place in the endoplasmic reticulum. This second route may supplement this pathway. All membrane-localized enzymes are coloured dark green in the image. First, dihydroxyacetone phosphate (or glycerone phosphate) from glycolysis is used by the cytosolic enzyme glycerol-3-phosphate dehydrogenase [NAD(+)] to synthesize sn-glycerol 3-phosphate. Second, the mitochondrial outer membrane enzyme glycerol-3-phosphate acyltransferase esterifies an acyl-group to the sn-1 position of sn-glycerol 3-phosphate to form 1-acyl-sn-glycerol 3-phosphate (lysophosphatidic acid or LPA). Third, the enzyme 1-acyl-sn-glycerol-3-phosphate acyltransferase converts LPA into phosphatidic acid (PA or 1,2-diacyl-sn-glycerol 3-phosphate) by esterifying an acyl-group to the sn-2 position of the glycerol backbone. PA is then transferred to the inner mitochondrial membrane to continue cardiolipin synthesis. Fourth, magnesium-dependent phosphatidate cytidylyltransferase catalyzes the conversion of PA into CDP-diacylglycerol. Fifth, CDP-diacylglycerol--glycerol-3-phosphate 3-phosphatidyltransferase synthesizes phosphatidylglycerophosphate (PGP). Sixth, phosphatidylglycerophosphatase and protein-tyrosine phosphatase dephosphorylates PGP to form phosphatidylglycerol (PG). Last, cardiolipin synthase catalyzes the synthesis of cardiolipin by transferring a phosphatidyl group from a second CDP-diacylglycerol to PG. It requires a divalent metal cation cofactor.

Proteins:
Phosphatidate cytidylyltransferase (CdsA-RA, B6IDT4); BcDNA.GH07066 (mino, Q9Y137); 1-acyl-sn-glycerol-3-phosphate acyltransferase (Agpat1, Q9VYJ4); Glycerol-3-phosphate dehydrogenase [NAD(+)], cytoplasmic (Gpdh, Q9VML0); CDP-diacylglycerol--glycerol-3-phosphate 3-phosphatidyltransferase (PL D, Q9VE36); Phosphatidylglycerophosphatase and protein-tyrosine phosphatase 1 (PTPMT1, Q9VCI6); Probable cardiolipin synthase (CMP-forming) (CLS, Q9VBN4)

Metabolites:
CDP-DG(14:0/18:2(9Z,12Z)); CDP-DG(20:0/20:1(11Z)); CL(14:0/18:2(9Z,12Z)/20:0/20:1(11Z)); Coenzyme A; Cytidine monophosphate; Cytidine triphosphate; Dihydroxyacetone phosphate; Glycerol 3-phosphate; Hydrogen Ion; LPA(14:0/0:0); Linoleoyl-CoA; NAD; NADH; PA(14:0/18:2(9Z,12Z)); PG(14:0/18:2(9Z,12Z)); PGP(14:0/18:2(9Z,12Z)); Phosphate; Pyrophosphate; Tetradecanoyl-CoA; Water

Reactions and transport:
1. NADH + Dihydroxyacetone phosphate + Hydrogen Ion => NAD + Glycerol 3-phosphate; enzyme: Glycerol-3-phosphate dehydrogenase [NAD(+)], cytoplasmic (Gpdh)
2. Tetradecanoyl-CoA + Glycerol 3-phosphate => Coenzyme A + LPA(14:0/0:0); enzyme: BcDNA.GH07066 (mino)
3. Linoleoyl-CoA + LPA(14:0/0:0) => Coenzyme A + PA(14:0/18:2(9Z,12Z)); enzyme: 1-acyl-sn-glycerol-3-phosphate acyltransferase (Agpat1)
4. Transport: PA(14:0/18:2(9Z,12Z)) [Mitochondrial Outer Membrane] => PA(14:0/18:2(9Z,12Z)) [Mitochondrial Inner Membrane]
5. Cytidine triphosphate + PA(14:0/18:2(9Z,12Z)) => CDP-DG(14:0/18:2(9Z,12Z)) + Pyrophosphate; enzyme: Phosphatidate cytidylyltransferase (CdsA-RA); EC 2.7.7.41
6. CDP-DG(14:0/18:2(9Z,12Z)) + Glycerol 3-phosphate => PGP(14:0/18:2(9Z,12Z)) + Cytidine monophosphate; enzyme: CDP-diacylglycerol--glycerol-3-phosphate 3-phosphatidyltransferase (PL D); EC 2.7.8.5
7. PGP(14:0/18:2(9Z,12Z)) + Water => PG(14:0/18:2(9Z,12Z)) + Phosphate; enzyme: Phosphatidylglycerophosphatase and protein-tyrosine phosphatase 1 (PTPMT1)
8. CDP-DG(20:0/20:1(11Z)) + PG(14:0/18:2(9Z,12Z)) => Cytidine monophosphate + CL(14:0/18:2(9Z,12Z)/20:0/20:1(11Z)); enzyme: Probable cardiolipin synthase (CMP-forming) (CLS)

Linked pathways:
Glycolysis via Dihydroxyacetone phosphate

References:
PMID 21676256, PMID 22409430, PMID 21985965, PMID 10731132, PMID 12537568, PMID 12537572